Thiamine metabolism in Helicobacter pylori GAM96Ai
Subsystem of AGORA2 Helicobacter pylori GAM96Ai, a genome-scale metabolic model of Helicobacter pylori GAM96Ai, version 2.01. It holds 7 reactions and 10 genes.
Reactions are grouped by the subsystem they have in other AGORA2 strains.

reaction | equation | compartment | EC | gene rule | PMID
HETZK: hydroxyethylthiazole kinase | 4-Methyl-5-(2-hydroxyethyl)-thiazole + ATP -> 4-Methyl-5-(2-phosphoethyl)-thiazole + ADP + H+ | cytoplasm | 2.7.1.50 | WP_001969117.1 or HMPREF1430_RS02845 | -
TMPPP: thiamine-phosphate diphosphorylase | 2-Methyl-4-amino-5-hydroxymethylpyrimidine diphosphate + 4-Methyl-5-(2-phosphoethyl)-thiazole + H+ -> Diphosphate + Thiamin monophosphate | cytoplasm | 2.5.1.3 | HMPREF1430_RS02855 | -
TMPPP_1: Thiamine-phosphate diphosphorylase | 2-Methyl-4-amino-5-hydroxymethylpyrimidine diphosphate + 4-Methyl-5-[2-(phosphonooxy)ethyl]-1,3-thiazole-2-carboxylate + 2 H+ <-> CO2 + Diphosphate + Thiamin monophosphate | cytoplasm | - | 1159058.3.148_5.peg | -
HMPK1: hydroxymethylpyrimidine kinase (ATP) | 4-Amino-5-hydroxymethyl-2-methylpyrimidine + ATP -> 4-Amino-2-methyl-5-phosphomethylpyrimidine + ADP + H+ | cytoplasm | 2.7.1.49 | HMPREF1430_RS02850 | -
PMPK: phosphomethylpyrimidine kinase | 4-Amino-2-methyl-5-phosphomethylpyrimidine + ATP -> 2-Methyl-4-amino-5-hydroxymethylpyrimidine diphosphate + ADP | cytoplasm | 2.7.4.7 | 1159058.3.147_18.peg | -
THZPSN: thiazole phosphate synthesis | ATP + L-cysteine + 1-deoxy-D-xylulose 5-phosphate + L-tyrosine -> 4-Hydroxy-benzyl alcohol + 4-Methyl-5-(2-phosphoethyl)-thiazole + L-alanine + AMP + CO2 + H2O + H+ + Diphosphate | cytoplasm | - | unknown genes and (HMPREF1430_RS07050 or HMPREF1430_RS06185) and unknown gene and HMPREF1430_RS03010 and unknown gene | -
TMDPK: Thiamin Pyrophosphokinase (Ec 2.7.6.2) | ATP + Thiamin -> AMP + H+ + Thiamine diphosphate | cytoplasm | 2.7.6.2 | HMPREF1430_RS06770 | -

Genes: WP_001969117.1, HMPREF1430_RS02845, HMPREF1430_RS02850, 1159058.3.147_18.peg, HMPREF1430_RS07050, HMPREF1430_RS06185, HMPREF1430_RS03010, HMPREF1430_RS06770, HMPREF1430_RS02855, 1159058.3.148_5.peg